N-glycan degradation in Escherichia coli 2875150
Subsystem of AGORA2 Escherichia coli 2875150, a genome-scale metabolic model of Escherichia coli 2875150, version 2.01. It holds 8 reactions and 8 genes.

1. CMP-N-acetylneuraminate:alpha-N-acetylneuraminyl-2,3-beta-D-galactoside alpha-2,8-N-acetylneuraminyltransferase
   CMP-N-acetyl-beta-neuraminate(2-) + alpha-N-acetylneuraminosyl-(2->3)-beta-D-galactosyl-(1->4)-beta-D-glucosylceramide(1-) <=> CMP + GD3 + H+  (cytosol)
   Genes: EC2875150_RS20360

2. CMP-N-acetylneuraminate:alpha-N-acetylneuraminyl-2,3-beta-D-galactoside alpha-2,8-N-acetylneuraminyltransferase
   alpha-N-Acetylneuraminyl-2,3-beta-D-galactosyl-R + CMP-N-acetyl-beta-neuraminate(2-) <=> alpha-N-Acetylneuraminyl-2,8-alpha-N-acetylneuraminyl-2,3-beta-D- galactosyl-R + CMP + H+  (cytosol)
   Genes: EC2875150_RS20360

3. Acylneuraminyl hydrolase
   N-acetylneuraminate + GT1b <=> GQ1 + H2O  (cytosol)
   Genes: WP_001405416.1

4. Acylneuraminyl hydrolase
   N-acetylneuraminate + D-galactosyl-N-acylsphingosine + H+ <=> N-Acetylneuraminyl-Galactosylceramide + H2O  (cytosol)
   Genes: WP_001405416.1

5. beta-L-galactose-1-phosphate phosphohydrolase
   D-galactopyranose 1-phosphate + H2O <=> L-Galactose + phosphate  (cytosol)
   Genes: WP_001405326.1

6. Dolichyl-beta-D-mannosyl-phosphate dolichylphosphohydrolase
   Dolichyl phosphate D-mannose, human liver homolog + 10 H2O <=> dolichyl phosphate(2-) + 10 H+ + 10 D-Mannose  (cytosol)
   Genes: WP_001435829.1

7. D-Galactosyl-N-acetyl-D-galactosaminyl-(N-acetylneuraminyl)-D- galactosyl-D-glucosylceramide galactohydrolase
   ganglioside GM1 + H2O <=> N-Acetyl-D-galactosaminyl-1,4-beta-N-acetylneuraminyl-2,3-alpha-D- galactosyl-1,4-beta-D-glucosylceramide + D-Galactose  (cytosol)
   Genes: WP_001404683.1 or EC2875150_RS20760

8. UDP-alpha-D-galactose:D-galactosyl-(1->4)-beta-D-glucosyl-R 3-beta-galactosyltransferase
   D-Galactosyl-1,4-beta-D-glucosyl-R + UDP-D-galactose(2-) <=> D-Galactosyl-1,3-beta-D-galactosyl-1,4-beta-D-glucosyl-R + H+ + UDP  (cytosol)
   Genes: EC2875150_RS21425 or WP_001399912.1